SRR9205905.asm1 (Gibbons-Lab/2021_microbiome_course_data): Murein Recycling
Organism: an organism or community that the file does not name
35 reactions and 17 genes.
The model file names no subsystems; reactions are grouped by the subsystem or pathway that their identifiers have in BiGG, VMH, KEGG or MetaCyc, so a group may be only a fragment of its pathway.

1. D-alanine-D-alanine dipeptidase, EC 3.4.13.22
   D-Alanyl-D-alanine + H2O → 2 D-Alanine  (cytosol)
   Genes: k141_21_128

2. L-alanyl-gamma-L-glutamate peptidase, EC 3.4.13.18
   L-alanine-L-glutamate + H2O → L-Alanine + L-Glutamate  (cytosol)
   Genes: k141_21_388 or k141_45_317

3. Murein D,D-endopeptidase (murein5px4p) (periplasm)
   H2O + Two disacharide linked murein units, pentapeptide crosslinked tetrapeptide (A2pm->D-ala) (middle of chain) → Two linked disacharide pentapeptide and tetrapeptide murein units (uncrosslinked, middle of chain)  (periplasm)
   Genes: k141_10_76 or k141_14_92 or k141_21_370

4. Murein D,D-endopeptidase (murein4px4px4p) (periplasm)
   H2O + Three disacharide linked murein units (tetrapeptide crosslinked tetrapeptide (A2pm->D-ala) & tetrapeptide corsslinked tetrapeptide (A2pm->D-ala)) (middle of chain) → Three disacharide linked murein units (tetrapeptide crosslinked tetrapeptide (A2pm->D-ala), one uncrosslinked tetrapaptide) (middle of chain)  (periplasm)
   Genes: k141_10_76 or k141_14_92 or k141_21_370

5. Murein lytic transglycosylase (murein4px4p4p) (periplasm)
   Three disacharide linked murein units (tetrapeptide crosslinked tetrapeptide (A2pm->D-ala), one uncrosslinked tetrapaptide) (middle of chain) → N-Acetyl-D-glucosamine(anhydrous)N-Acetylmuramyl-tetrapeptide + Two disacharide linked murein units, tetrapeptide corsslinked tetrapeptide (A2pm->D-ala) (middle of chain)  (periplasm)
   Genes: k141_21_373 or k141_45_271 or k141_56_116

6. N-Acetyl-D-glucosamine(anhydrous)N-Acetylmuramyl-tetrapeptide amidase (periplasm)
   N-Acetyl-D-glucosamine(anhydrous)N-Acetylmuramyl-tetrapeptide + H2O → L-alanine-D-glutamate-meso-2,6-diaminoheptanedioate-D-alanine + N-Acetyl-D-glucosamine(anhydrous)N-Acetylmuramic acid  (periplasm)
   Genes: k141_56_355

7. Tetrapeptide L,D-carboxypeptidase (periplasm)
   L-alanine-D-glutamate-meso-2,6-diaminoheptanedioate-D-alanine + H2O → L-alanine-D-glutamate-meso-2,6-diaminoheptanedioate + D-Alanine  (periplasm)
   Genes: k141_14_92

8. Tripeptide (LalaDgluMdap) transport via ABC system (periplasm)
   L-alanine-D-glutamate-meso-2,6-diaminoheptanedioate [periplasm] + ATP [cytosol] + H2O [cytosol] → L-alanine-D-glutamate-meso-2,6-diaminoheptanedioate [cytosol] + ADP [cytosol] + H+ [cytosol] + Phosphate [cytosol]
   Genes: k141_18_10

9. UDP-N-acetylmuramate:L-alanyl-gamma-D-glutamyl-meso-diaminopimelate ligase
   L-alanine-D-glutamate-meso-2,6-diaminoheptanedioate + ATP + UDP-N-acetylmuramate → ADP + H+ + Phosphate + UDP-N-acetylmuramoyl-L-alanyl-D-gamma-glutamyl-meso-2,6-diaminopimelate  (cytosol)
   Genes: k141_55_66

10. Tetrapeptide (LalaDgluMdapDala) transport via ABC system (periplasm)
   L-alanine-D-glutamate-meso-2,6-diaminoheptanedioate-D-alanine [periplasm] + ATP [cytosol] + H2O [cytosol] → L-alanine-D-glutamate-meso-2,6-diaminoheptanedioate-D-alanine [cytosol] + ADP [cytosol] + H+ [cytosol] + Phosphate [cytosol]
   Genes: k141_18_10

11. Tetrapeptide L,D-carboxypeptidase
   L-alanine-D-glutamate-meso-2,6-diaminoheptanedioate-D-alanine + H2O → L-alanine-D-glutamate-meso-2,6-diaminoheptanedioate + D-Alanine  (cytosol)
   Genes: k141_8_6

12. UDP-N-acetylmuramate:L-alanyl-gamma-D-glutamyl-meso-diaminopimelate-D-alanine ligase
   L-alanine-D-glutamate-meso-2,6-diaminoheptanedioate-D-alanine + ATP + UDP-N-acetylmuramate → ADP + H+ + Phosphate + UDP-N-acetylmuramoyl-L-alanyl-D-gamma-glutamyl-meso-2,6-diaminopimelate-D-alanine  (cytosol)
   Genes: k141_55_66

13. UDP-N-acetylmuramoyl-L-alanyl-D-gamma-glutamyl-meso-2,6-diaminopimelate-D-alanine L,D-carboxypeptidase
   H2O + UDP-N-acetylmuramoyl-L-alanyl-D-gamma-glutamyl-meso-2,6-diaminopimelate-D-alanine → D-Alanine + UDP-N-acetylmuramoyl-L-alanyl-D-gamma-glutamyl-meso-2,6-diaminopimelate  (cytosol)
   Genes: k141_8_6

14. GlcNAc-anhMurNAc transport in via proton symport (periplasm)
   N-Acetyl-D-glucosamine(anhydrous)N-Acetylmuramic acid [periplasm] + H+ [periplasm] → N-Acetyl-D-glucosamine(anhydrous)N-Acetylmuramic acid [cytosol] + H+ [cytosol]
   Genes: k141_21_71

15. N-Acetyl-D-glucosamine(anhydrous)N-Acetylmuramyl beta -1,4-N-acetylglucosaminidase
   N-Acetyl-D-glucosamine(anhydrous)N-Acetylmuramic acid + H2O → N-Acetyl-D-glucosamine + 1,6-anhydrous-N-Acetylmuramate  (cytosol)
   Genes: k141_21_186

16. N-acetylglucosamine kinase, EC 2.7.1.59
   N-Acetyl-D-glucosamine + ATP → N-Acetyl-D-glucosamine 6-phosphate + ADP + H+  (cytosol)

17. 1,6-anhydrous-N-Acetylmuramate kinase
   1,6-anhydrous-N-Acetylmuramate + ATP + H2O → N-acetylmuramate 6-phosphate + ADP + H+  (cytosol)

18. N-Acetyl-D-glucosamine(anhydrous)N-Acetylmuramyl-tetrapeptide L,D-carboxypeptidase (periplasmic)
   N-Acetyl-D-glucosamine(anhydrous)N-Acetylmuramyl-tetrapeptide + H2O → D-Alanine + N-Acetyl-D-glucosamine(anhydrous)N-Acetylmuramyl-tripeptide  (periplasm)
   Genes: k141_14_92

19. N-Acetyl-D-glucosamine(anhydrous)N-Acetylmuramyl-tripeptide amidase (periplasm)
   N-Acetyl-D-glucosamine(anhydrous)N-Acetylmuramyl-tripeptide + H2O → L-alanine-D-glutamate-meso-2,6-diaminoheptanedioate + N-Acetyl-D-glucosamine(anhydrous)N-Acetylmuramic acid  (periplasm)
   Genes: k141_56_355

20. GlcNAc-anhMurNAc tripeptide transport in via proton symport (periplasm)
   N-Acetyl-D-glucosamine(anhydrous)N-Acetylmuramyl-tripeptide [periplasm] + H+ [periplasm] → N-Acetyl-D-glucosamine(anhydrous)N-Acetylmuramyl-tripeptide [cytosol] + H+ [cytosol]
   Genes: k141_21_71

21. N-Acetyl-D-glucosamine(anhydrous)N-Acetylmuramyl-tripeptide amidase
   N-Acetyl-D-glucosamine(anhydrous)N-Acetylmuramyl-tripeptide + H2O → L-alanine-D-glutamate-meso-2,6-diaminoheptanedioate + N-Acetyl-D-glucosamine(anhydrous)N-Acetylmuramic acid  (cytosol)
   Genes: k141_56_355

22. N-Acetyl-D-glucosamine(anhydrous)N-Acetylmuramyl-tripeptide beta -1,4-N-acetylglucosaminidase
   N-Acetyl-D-glucosamine(anhydrous)N-Acetylmuramyl-tripeptide + H2O → N-Acetyl-D-glucosamine + 1,6-anhydrous-N-Acetylmuramyl-tripeptide  (cytosol)
   Genes: k141_21_186

23. Anhydrous-N-Acetylmuramyl-tripeptide amidase
   1,6-anhydrous-N-Acetylmuramyl-tripeptide + H2O → L-alanine-D-glutamate-meso-2,6-diaminoheptanedioate + 1,6-anhydrous-N-Acetylmuramate  (cytosol)
   Genes: k141_56_355

24. GlcNAc-anhMurNAc tetrapeptide transport in via proton symport (periplasm)
   N-Acetyl-D-glucosamine(anhydrous)N-Acetylmuramyl-tetrapeptide [periplasm] + H+ [periplasm] → N-Acetyl-D-glucosamine(anhydrous)N-Acetylmuramyl-tetrapeptide [cytosol] + H+ [cytosol]
   Genes: k141_21_71

25. N-Acetyl-D-glucosamine(anhydrous)N-Acetylmuramyl-tetrapeptide amidase
   N-Acetyl-D-glucosamine(anhydrous)N-Acetylmuramyl-tetrapeptide + H2O → L-alanine-D-glutamate-meso-2,6-diaminoheptanedioate-D-alanine + N-Acetyl-D-glucosamine(anhydrous)N-Acetylmuramic acid  (cytosol)
   Genes: k141_56_355

26. N-Acetyl-D-glucosamine(anhydrous)N-Acetylmuramyl-tetrapeptide L,D-carboxypeptidase
   N-Acetyl-D-glucosamine(anhydrous)N-Acetylmuramyl-tetrapeptide + H2O → D-Alanine + N-Acetyl-D-glucosamine(anhydrous)N-Acetylmuramyl-tripeptide  (cytosol)
   Genes: k141_8_6

27. N-Acetyl-D-glucosamine(anhydrous)N-Acetylmuramyl-tetrapeptide beta -1,4-N-acetylglucosaminidase
   N-Acetyl-D-glucosamine(anhydrous)N-Acetylmuramyl-tetrapeptide + H2O → N-Acetyl-D-glucosamine + 1,6-anhydrous-N-Acetylmuramyl-tetrapeptide  (cytosol)
   Genes: k141_21_186

28. Anhydrous-N-Acetylmuramyl-tetrapeptide amidase
   1,6-anhydrous-N-Acetylmuramyl-tetrapeptide + H2O → L-alanine-D-glutamate-meso-2,6-diaminoheptanedioate-D-alanine + 1,6-anhydrous-N-Acetylmuramate  (cytosol)
   Genes: k141_56_355

29. Anhydrous-N-Acetylmuramyl-tetrapeptide L,D-carboxypeptidase
   1,6-anhydrous-N-Acetylmuramyl-tetrapeptide + H2O → D-Alanine + 1,6-anhydrous-N-Acetylmuramyl-tripeptide  (cytosol)
   Genes: k141_8_6

30. Murein D,D-endopeptidase (murein4px4p) (periplasm)
   H2O + Two disacharide linked murein units, tetrapeptide corsslinked tetrapeptide (A2pm->D-ala) (middle of chain) → Two linked disacharide tetrapeptide murein units (uncrosslinked, middle of chain)  (periplasm)
   Genes: k141_10_76 or k141_14_92 or k141_21_370

31. Murein lytic transglycosylase (murein4p4p) (periplasm)
   Two linked disacharide tetrapeptide murein units (uncrosslinked, middle of chain) → 2 N-Acetyl-D-glucosamine(anhydrous)N-Acetylmuramyl-tetrapeptide  (periplasm)
   Genes: k141_21_373 or k141_45_271 or k141_56_116

32. Murein L,D-endopeptidase (murein3px3p) (periplasm)
   H2O + Two disacharide linked murein units, tripeptide crosslinked tripeptide (A2pm->A2pm) (middle of chain) → Two linked disacharide tripeptide murein units (uncrosslinked, middle of chain)  (periplasm)
   Genes: k141_21_370 or k141_40_2 or k141_62_22

33. Murein lytic transglycosylase (murein3p3p) (periplasm)
   Two linked disacharide tripeptide murein units (uncrosslinked, middle of chain) → 2 N-Acetyl-D-glucosamine(anhydrous)N-Acetylmuramyl-tripeptide  (periplasm)
   Genes: k141_21_373 or k141_45_271 or k141_56_116

34. Murein L,D-endopeptidase (murein5px3p) (periplasm)
   H2O + Two disacharide linked murein units, pentapeptide corsslinked tripeptide (A2pm->A2pm) (middle of chain) → Two linked disacharide pentapeptide and tripeptide murein units (uncrosslinked, middle of chain)  (periplasm)
   Genes: k141_21_370 or k141_40_2 or k141_62_22

35. Murein lytic transglycosylase (murein4p3p) (periplasm)
   Two linked disacharide tetrapeptide and tripeptide murein units (uncrosslinked, middle of chain) → N-Acetyl-D-glucosamine(anhydrous)N-Acetylmuramyl-tripeptide + N-Acetyl-D-glucosamine(anhydrous)N-Acetylmuramyl-tetrapeptide  (periplasm)
   Genes: k141_21_373 or k141_45_271 or k141_56_116